Organism: Mus musculus
Category: Metabolic

## Summary
A triglyceride (TG, triacylglycerol, TAG, or triacylglyceride) is an ester derived from glycerol and three fatty acids. Triglycerides are the main constituents of body fat in humans and other animals, as well as vegetable fat. They are also present in the blood to enable the bidirectional transference of adipose fat and blood glucose from the liver, and are a major component of human skin oils (Wikipedia). De novo biosynthesis of triglycerides is also known as the phosphatidic acid pathway, and it is mainly associated with the liver and adipose tissue. All membrane-localized enzymes are coloured dark green in the image. First, dihydroxyacetone phosphate (or glycerone phosphate) from glycolysis is used by the cytosolic enzyme glycerol-3-phosphate dehydrogenase [NAD(+)] to synthesize sn-glycerol 3-phosphate. Second, the mitochondrial outer membrane enzyme glycerol-3-phosphate acyltransferase esterifies an acyl-group to the sn-1 position of sn-glycerol 3-phosphate to form 1-acyl-sn-glycerol 3-phosphate (lysophosphatidic acid or LPA). The next three steps are localized to the endoplasmic reticulum membrane. The enzyme 1-acyl-sn-glycerol-3-phosphate acyltransferase converts LPA into phosphatidic acid (1,2-diacyl-sn-glycerol 3-phosphate) by esterifying an acyl-group to the sn-2 position of the glycerol backbone. Next, magnesium-dependent phosphatidate phosphatase catalyzes the conversion of phosphatidic acid into diacylglycerol. Last, the enzyme diacylglycerol O-acyltransferase synthesizes triacylglycerol from diacylglycerol and a fatty acyl-CoA.

## Steps
1. NADH + Dihydroxyacetone phosphate + Hydrogen Ion => NAD + Glycerol 3-phosphate; enzyme: Glycerol-3-phosphate dehydrogenase [NAD(+)], cytoplasmic (Gpd1)
2. gamma-Linolenoyl-CoA + Glycerol 3-phosphate => Coenzyme A + LPA(18:3(6Z,9Z,12Z)/0:0); enzyme: Glycerol-3-phosphate acyltransferase 1, mitochondrial (Gpam)
3. Transport: LPA(18:3(6Z,9Z,12Z)/0:0) [Mitochondrial Outer Membrane] => LPA(18:3(6Z,9Z,12Z)/0:0) [Endoplasmic Reticulum Membrane]
4. LPA(18:3(6Z,9Z,12Z)/0:0) + Meadoyl-CoA => Coenzyme A + PA(18:3(6Z,9Z,12Z)/20:3(5Z,8Z,11Z)); enzyme: 1-acyl-sn-glycerol-3-phosphate acyltransferase beta (Agpat2)
5. Water + PA(18:3(6Z,9Z,12Z)/20:3(5Z,8Z,11Z)) => DG(18:3(6Z,9Z,12Z)/20:3(5Z,8Z,11Z)/0:0) + Phosphate; enzyme: Phosphatidate phosphatase LPIN1 (Lpin1)
6. DG(18:3(6Z,9Z,12Z)/20:3(5Z,8Z,11Z)/0:0) + Dihomo-gamma-Linolenoyl-CoA => Coenzyme A + TG(18:3(6Z,9Z,12Z)/20:3(5Z,8Z,11Z)/20:3(8Z,11Z,14Z)); enzyme: Diacylglycerol O-acyltransferase 1 (Dgat1)

## Linked pathways
Glycolysis via Dihydroxyacetone phosphate

## Proteins
Diacylglycerol O-acyltransferase 1 (Dgat1, Q9Z2A7); Glycerol-3-phosphate acyltransferase 1, mitochondrial (Gpam, Q61586); Phosphatidate phosphatase LPIN1 (Lpin1, Q91ZP3); 1-acyl-sn-glycerol-3-phosphate acyltransferase beta (Agpat2, Q8K3K7); Glycerol-3-phosphate dehydrogenase [NAD(+)], cytoplasmic (Gpd1, P13707)

## Metabolites
Coenzyme A; DG(18:3(6Z,9Z,12Z)/20:3(5Z,8Z,11Z)/0:0); Dihomo-gamma-Linolenoyl-CoA; Dihydroxyacetone phosphate; Glycerol 3-phosphate; Hydrogen Ion; LPA(18:3(6Z,9Z,12Z)/0:0); Meadoyl-CoA; NAD; NADH; PA(18:3(6Z,9Z,12Z)/20:3(5Z,8Z,11Z)); Phosphate; TG(18:3(6Z,9Z,12Z)/20:3(5Z,8Z,11Z)/20:3(8Z,11Z,14Z)); Water; gamma-Linolenoyl-CoA

Pathway: De Novo Triacylglycerol Biosynthesis TG(18:3(6Z,9Z,12Z)/20:3(5Z,8Z,11Z)/20:3(8Z,11Z,14Z)) (SMP0066966, PW067976)